Taurine and hypotaurine metabolism in Salmonella enterica subsp enterica serovar Enteritidis str PT23
Subsystem of AGORA2 Salmonella enterica subsp enterica serovar Enteritidis str PT23, a genome-scale metabolic model of Salmonella enterica subsp enterica serovar Enteritidis str PT23, version 2.01. It holds 3 reactions and 7 genes.

reaction | equation | compartment | EC | gene rule | PMID
3-Sulfoalanine Carboxy-Lyase | L-cysteate(1-) + H+ → CO2 + Taurine | cytosol | 4.1.1.15, 4.1.1.29 | WP_000978691.1 or WP_001278580.1 | -
L-arginine:taurine amidinotransferase | L-arginine + Taurine ⇌ Ornithine + Taurocyamine | cytosol | - | SEE23_RS35280 or SEE23_RS28865 or SEE23_RS44965 or WP_000130175.1 | -
Hypotaurine:NAD+ Oxidoreductase | H2O + Hypotaurine + NAD+ ⇌ H+ + NADH + Taurine | cytosol | - | WP_000160778.1 | -

Genes: WP_000978691.1, WP_001278580.1, SEE23_RS35280, SEE23_RS28865, SEE23_RS44965, WP_000130175.1, WP_000160778.1